Vitamin D metabolism in an organism or community that the file does not name
Subsystem of Recon (CompBtBs/COBRAxy), a genome-scale metabolic model of an organism or community that the file does not name. It holds 13 reactions and 2 genes.

1. 24R-Vitamin D-25-Hydroxylase (D2)
   Oxygen + H+ + NADPH + 25-Hydroxyvitamin D2 → H2O + 24R,25-Dihyoxyvitamin D2 + NADP+  (mitochondrion)
   Genes: G_1591__46__1 [CYP24A1]
   Evidence: PMID 15358094, 8266831
   Note: based on Vitamins, G.F.M. Ball,2004, Blackwell publishing, 1st ed (book) pg.196 IT

2. 1-Alpha-Vitamin D-24, 25-Hydroxylase (D2)
   Oxygen + 24R,25-Dihyoxyvitamin D2 + H+ + NADPH → H2O + 1-Alpha,24R,25-Trihydroxyvitamin D2 + NADP+  (mitochondrion)
   Evidence: PMID 6974773

3. 24R-Vitamin D-25-Hydroxylase (D3), EC 1.14.13.126
   Oxygen + H+ + NADPH + Calcidiol → H2O + NADP+ + (24R)-24,25-Dihydroxycalciol  (mitochondrion)
   Genes: G_1591__46__1 [CYP24A1]
   Evidence: PMID 15358094, 8266831
   Note: based on Vitamins, G.F.M. Ball,2004, Blackwell publishing, 1st ed (book) pg.196 IT; RE2240M

4. 1-Alpha-Vitamin D-25-Hydroxylase (D2)
   Oxygen + H+ + NADPH + 25-Hydroxyvitamin D2 → H2O + NADP+ + 1-Alpha,25-Dihydroxyvitamin D2  (mitochondrion)
   Genes: G_1594__46__1 [CYP27B1]
   Evidence: PMID 14671156, 9333115
   Note: based on Vitamins, G.F.M. Ball,2004, Blackwell publishing, 1st ed (book) pg.196 IT

5. 1-Alpha, 24R, 25-Vitamin D-Hydroxylase (D2)
   Oxygen + H+ + NADPH + 1-Alpha,25-Dihydroxyvitamin D2 → H2O + 1-Alpha,24R,25-Trihydroxyvitamin D2 + NADP+  (mitochondrion)
   Evidence: PMID 6974773

6. 1-Alpha-Vitamin D-25-Hydroxylase (D3)
   Oxygen + H+ + NADPH + Calcidiol → H2O + NADP+ + Calcitriol  (mitochondrion)
   Genes: G_1594__46__1 [CYP27B1]
   Evidence: PMID 14671156, 9333115
   Note: based on Vitamins, G.F.M. Ball,2004, Blackwell publishing, 1st ed (book) pg.196 IT

7. Previtamin D3 Formation
   Cholesta-5,7-Dien-3Beta-Ol ⇌ Previtamin D3  (cytosol)
   Evidence: PMID 6281884
   Note: This reaction takes place in skin and needs UV 290-305. based on Vitamins, G.F.M. Ball,2004, Blackwell publishing, 1st ed (book) pg.194 IT

8. Tachysterol 3 Formation, EC 1.8.1.9
   Previtamin D3 ⇌ Tachysterol 3  (cytosol)
   Evidence: PMID 6281884
   Note: This reaction takes place in skin and needs UV 290-305. based on Vitamins, G.F.M. Ball,2004, Blackwell publishing, 1st ed (book) pg.194 IT

9. Vitamin D3 Formation
   Previtamin D3 ⇌ Calciol  (cytosol)
   Evidence: PMID 8392061
   Note: This reaction takes place in skin and needs body temperature based on Vitamins, G.F.M. Ball,2004, Blackwell publishing, 1st ed (book) pg.194 IT

10. RE1303C, EC 1.11.1.7
   Oxygen + H+ + NADPH + Calciol → H2O + Calcidiol + NADP+  (cytosol)
   Evidence: PMID 7937829

11. RE2240, EC 1.14.13.126
   Oxygen + H+ + Calcidiol + NADPH → H2O + (24R)-24,25-Dihydroxycalciol + NADP+  (cytosol)
   Evidence: PMID 12466393, 12485911

12. 1-Alpha Hydroxylation of 25-Hydroxy Vitamin D
   Oxygen + H+ + Calcidiol + NADPH → H2O + NADP+ + Calcitriol  (cytosol)
   Genes: G_1594__46__1 [CYP27B1]
   Evidence: PMID 19667168, 14585316, 15208365, 11158062
   Note: intestine has been shown to be aonther extra renal site for Vit D production. Vit D has potential to check malignancies in the caco-2 cells. 25-hydroxy D3 can also undergo oxidation to produce 1,23 di-hydroxyD3. subcellular localization is mentioned as both mitochondrial and cytosolic. 1,25-dihydroxy-vitamin D helps in maintaining normal epithemium, proliferation and growth and prevents colon cancer (PMID: 19667168, PMID: 14585316) Cross HS, Peterlik M, Reddy GS, Schuster I. (1997). The Journal of Steroid Biochemistry and Molecular Biology 62: 21-8, .

13. HMR 2114, EC 1.14.99.9
   Cholesta-5,7-Dien-3Beta-Ol → Calciol  (cytosol)